Histidine metabolism in an organism or community that the file does not name
Subsystem of V_parvula (behzadk/ParaGEM), a genome-scale metabolic model of an organism or community that the file does not name. It holds 10 reactions and 12 genes.
The model file names no subsystems; reactions are grouped by the subsystem or pathway that their identifiers have in BiGG, VMH, KEGG or MetaCyc, so a group may be only a fragment of its pathway.

1. Phosphoribosylpyrophosphate synthetase, EC 2.7.6.1
   ATP + Alpha-D-Ribose 5-phosphate <-> AMP + H+ + 5-Phospho-alpha-D-ribose 1-diphosphate  (cytosol)
   Genes: ACZ24291_1

2. ATP phosphoribosyltransferase, EC 2.4.2.17
   ATP + 5-Phospho-alpha-D-ribose 1-diphosphate -> Diphosphate + 1-(5-Phosphoribosyl)-ATP  (cytosol)
   Genes: ACZ23814_1

3. Phosphoribosyl-ATP pyrophosphatase, EC 3.6.1.31
   H2O + 1-(5-Phosphoribosyl)-ATP -> H+ + Diphosphate + 1-(5-Phosphoribosyl)-AMP  (cytosol)
   Genes: ACZ23819_1 or ACZ23820_1

4. Phosphoribosyl-AMP cyclohydrolase, EC 3.5.4.19
   H2O + 1-(5-Phosphoribosyl)-AMP -> 1-(5-Phosphoribosyl)-5-[(5-phosphoribosylamino)methylideneamino]imidazole-4-carboxamide  (cytosol)
   Genes: ACZ23819_1

5. 1-(5-phosphoribosyl)-5-[(5-phosphoribosylamino)methylideneamino)imidazole-4-carboxamide isomerase, EC 5.3.1.16
   1-(5-Phosphoribosyl)-5-[(5-phosphoribosylamino)methylideneamino]imidazole-4-carboxamide <-> 5-[(5-phospho-1-deoxyribulos-1-ylamino)methylideneamino]-1-(5-phosphoribosyl)imidazole-4-carboxamide  (cytosol)
   Genes: ACZ23817_1 or ACZ24191_1

6. Imidazole-glycerol-3-phosphate synthase, EC 4.1.3.-
   L-Glutamine + 5-[(5-phospho-1-deoxyribulos-1-ylamino)methylideneamino]-1-(5-phosphoribosyl)imidazole-4-carboxamide -> 5-Amino-1-(5-Phospho-D-ribosyl)imidazole-4-carboxamide + D-erythro-1-(Imidazol-4-yl)glycerol 3-phosphate + L-Glutamate + H+  (cytosol)
   Genes: ACZ23818_1 or (ACZ23818_1 and ACZ23822_1)

7. Imidazoleglycerol-phosphate dehydratase, EC 4.2.1.19
   D-erythro-1-(Imidazol-4-yl)glycerol 3-phosphate -> H2O + 3-(Imidazol-4-yl)-2-oxopropyl phosphate  (cytosol)
   Genes: ACZ23816_1

8. Histidinol-phosphate transaminase, EC 2.6.1.9
   L-Glutamate + 3-(Imidazol-4-yl)-2-oxopropyl phosphate -> 2-Oxoglutarate + L-Histidinol phosphate  (cytosol)
   Genes: ACZ23821_1

9. Histidinol-phosphatase, EC 3.1.3.15
   H2O + L-Histidinol phosphate -> L-Histidinol + Phosphate  (cytosol)
   Genes: ACZ23812_1 or ACZ23816_1

10. Histidinol dehydrogenase, EC 1.1.1.23
   H2O + L-Histidinol + 2 NAD+ -> 3 H+ + L-Histidine + 2 NADH  (cytosol)
   Genes: ACZ23815_1

Genes: ACZ23814_1, ACZ23815_1, ACZ23812_1, ACZ23816_1, ACZ23821_1, ACZ23818_1, ACZ23822_1, ACZ23819_1, ACZ23820_1, ACZ23817_1, ACZ24191_1, ACZ24291_1